Cardiolipin Biosynthesis CL(22:5(7Z,10Z,13Z,16Z,19Z)/16:1(9Z)/18:4(6Z,9Z,12Z,15Z)/16:0) (SMP0237007)

Organism: Homo sapiens
Category: Metabolite Pathway / Metabolic

Summary:
Cardiolipin (CL) is an important component of the inner mitochondrial membrane where it constitutes about 20% of the total lipid composition. It is essential for the optimal function of numerous enzymes that are involved in mitochondrial energy metabolism (Wikipedia). Cardiolipin biosynthesis occurs mainly in the mitochondria, but there also exists an alternative synthesis route for CDP-diacylglycerol that takes place in the endoplasmic reticulum. This second route may supplement this pathway. All membrane-localized enzymes are coloured dark green in the image. First, dihydroxyacetone phosphate (or glycerone phosphate) from glycolysis is used by the cytosolic enzyme glycerol-3-phosphate dehydrogenase [NAD(+)] to synthesize sn-glycerol 3-phosphate. Second, the mitochondrial outer membrane enzyme glycerol-3-phosphate acyltransferase esterifies an acyl-group to the sn-1 position of sn-glycerol 3-phosphate to form 1-acyl-sn-glycerol 3-phosphate (lysophosphatidic acid or LPA). Third, the enzyme 1-acyl-sn-glycerol-3-phosphate acyltransferase converts LPA into phosphatidic acid (PA or 1,2-diacyl-sn-glycerol 3-phosphate) by esterifying an acyl-group to the sn-2 position of the glycerol backbone. PA is then transferred to the inner mitochondrial membrane to continue cardiolipin synthesis. Fourth, magnesium-dependent phosphatidate cytidylyltransferase catalyzes the conversion of PA into CDP-diacylglycerol. Fifth, CDP-diacylglycerol--glycerol-3-phosphate 3-phosphatidyltransferase synthesizes phosphatidylglycerophosphate (PGP). Sixth, phosphatidylglycerophosphatase and protein-tyrosine phosphatase dephosphorylates PGP to form phosphatidylglycerol (PG). Last, cardiolipin synthase catalyzes the synthesis of cardiolipin by transferring a phosphatidyl group from a second CDP-diacylglycerol to PG. It requires a divalent metal cation cofactor.

Reactions among these elements:
1. Dihydroxyacetone phosphate + NADH => Glycerol 3-phosphate + NAD; catalyst: Glycerol-3-phosphate dehydrogenase [NAD(+)], cytoplasmic (GPD1)
2. Clupanodonoyl-CoA + Glycerol 3-phosphate => Coenzyme A + LysoPA(22:5(7Z,10Z,13Z,16Z,19Z)/0:0); catalyst: Glycerol-3-phosphate acyltransferase (GPAM)
3. LysoPA(22:5(7Z,10Z,13Z,16Z,19Z)/0:0) + Palmitoleyl-CoA => PA(22:5(7Z,10Z,13Z,16Z,19Z)/16:1(9Z)) + Coenzyme A; catalyst: 1-Acyl-sn-glycerol-3-phosphate acyltransferase epsilon (AGPAT5)
4. Cytidine triphosphate + PA(22:5(7Z,10Z,13Z,16Z,19Z)/16:1(9Z)) => Pyrophosphate + CDP-DG(22:5(7Z,10Z,13Z,16Z,19Z)/16:1(9Z)); catalyst: Phosphatidate cytidylyltransferase 2 (CDS2)
5. CDP-DG(22:5(7Z,10Z,13Z,16Z,19Z)/16:1(9Z)) + Glycerol 3-phosphate => PGP(22:5(7Z,10Z,13Z,16Z,19Z)/16:1(9Z)) + Cytidine monophosphate; catalyst: CDP-diacylglycerol--glycerol-3-phosphate 3-phosphatidyltransferase, mitochondrial (PGS1)

Proteins:
Glycerol-3-phosphate dehydrogenase [NAD(+)], cytoplasmic (GPD1, P21695); 1-Acyl-sn-glycerol-3-phosphate acyltransferase epsilon (AGPAT5, Q9NUQ2); Phosphatidate cytidylyltransferase 2 (CDS2, O95674); CDP-diacylglycerol--glycerol-3-phosphate 3-phosphatidyltransferase, mitochondrial (PGS1, Q32NB8); Phosphatidylglycerophosphatase and protein-tyrosine phosphatase 1 (PTPMT1, Q8WUK0); Cardiolipin synthase (CRLS1, Q9UJA2); Glycerol-3-phosphate acyltransferase

Genes in the diagram:
GPAM

Metabolites:
CDP-DG(22:5(7Z,10Z,13Z,16Z,19Z)/16:1(9Z)); Clupanodonoyl-CoA; Coenzyme A; Cytidine monophosphate; Cytidine triphosphate; Dihydroxyacetone phosphate; Glycerol 3-phosphate; Hydrogen Ion; LysoPA(22:5(7Z,10Z,13Z,16Z,19Z)/0:0); NAD; NADH; PA(22:5(7Z,10Z,13Z,16Z,19Z)/16:1(9Z)); Palmitoleyl-CoA; PG(16:0/16:0); PGP(22:5(7Z,10Z,13Z,16Z,19Z)/16:1(9Z)); Phosphate; Pyrophosphate; Water

References:
PMID 16678169, PMID 21173190, PMID 22409430, PMID 18238778, PMID 24549054, PMID 7772607, PMID 14702039, PMID 17974005